One subsystem of 1515746.3 (emmamglass/ProbioticsAndWomensHealth), a genome-scale metabolic model of Shewanella mangrovi: 4 reactions and 17 genes.
The model file names no subsystems; reactions are grouped by the subsystem or pathway that their identifiers have in BiGG, VMH, KEGG or MetaCyc, so a group may be only a fragment of its pathway.
Gene identifiers with a prefix, such as mhc:MARHY3442, appear to be sequence matches in KEGG and can belong to other species.

- Aldophosphamide + GSH <-> 4-Glutathionyl cyclophosphamide + H2O in the cytosol. 4-Glutathionyl Cyclophosphamide Hydrolase (EC 2.5.1.18), encoded by mhc:MARHY3442 or gqu:AWC35_07360 or sjp:SJA_C1-19860 or epe:CI789_16830 or calo:Cal7507_4477 or salg:BS332_07720 or slo:Shew_3211 or bxe:Bxe_B1268 or pbb:AKN87_05060 or sbb:Sbal175_3616 or mmw:Mmwyl1_3813.
- 2-Phenyl-1,3-propanediol monocarbamate + NAD <-> 3-Carbamoyl-2-phenylpropionaldehyde + NADH + H+ in the cytosol. 2-phenyl-1,3-propanediol monocarbamate:NAD+ oxidoreductase (EC 1.1.1.1), encoded by bsm:BSM4216_0410 or hya:HY04AAS1_1631 or reh:H16_B1699 or salg:BS332_19575 or bxe:Bxe_C1266 or ncl:C5F47_06625.
- 4-Hydroxy-5-phenyltetrahydro-1,3-oxazin-2-one + NAD -> 5-Phenyl-1,3-oxazinane-2,4-dione + NADH + H+ in the cytosol. 4-hydroxy-5-phenyltetrahydro-1,3-oxazin-2-one:NAD+ oxidoreductase (EC 1.1.1.1), encoded by bsm:BSM4216_0410 or hya:HY04AAS1_1631 or reh:H16_B1699 or salg:BS332_19575 or bxe:Bxe_C1266 or ncl:C5F47_06625.
- NADH + H+ + Aldophosphamide <-> Alcophosphamide + NAD in the cytosol. alcophosphamide:NAD+ oxidoreductase (EC 1.1.1.1), encoded by bsm:BSM4216_0410 or hya:HY04AAS1_1631 or reh:H16_B1699 or salg:BS332_19575 or bxe:Bxe_C1266 or ncl:C5F47_06625.

Subsystem: Drug metabolism - cytochrome P450